One subsystem of ModelinRefCondition_pgp181_c (bgoli/cbmpy-dev), a genome-scale metabolic model of an organism or community that the file does not name: 11 reactions.
The model file names no subsystems; reactions are grouped by the subsystem or pathway that their identifiers have in BiGG, VMH, KEGG or MetaCyc, so a group may be only a fragment of its pathway.

1. iron (II) transport via ABC system (periplasm)
   ATP [cytosol] + H2O [cytosol] + Fe2+ [periplasm] => ADP [cytosol] + H+ [cytosol] + Phosphate [cytosol] + Fe2+ [cytosol]

2. Cobalt (Co+2) ABC transporter (periplasm)
   ATP [cytosol] + H2O [cytosol] + Co2+ [cytosol] => ADP [cytosol] + H+ [cytosol] + Phosphate [cytosol] + Co2+ [periplasm]

3. sulfate transport via ABC system (periplasm), EC 3.6.3.25
   ATP [cytosol] + H2O [cytosol] + Sulfate [periplasm] => ADP [cytosol] + H+ [cytosol] + Phosphate [cytosol] + Sulfate [cytosol]

4. sodium transport out via proton antiport (cytoplasm to periplasm)
   H+ [periplasm] + Sodium [cytosol] <=> H+ [cytosol] + Sodium [periplasm]

5. phosphate transport via ABC system (uptake, periplasm), EC 3.6.3.27
   ATP [cytosol] + H2O [cytosol] + Phosphate [periplasm] => ADP [cytosol] + H+ [cytosol] + 2 Phosphate [cytosol]

6. ammonia ireversible transport (periplasm)
   H+ [periplasm] + Ammonium [periplasm] => H+ [cytosol] + Ammonium [cytosol]

7. calcium (Ca+2) transport out via proton antiport (periplasm)
   H+ [periplasm] + Calcium [cytosol] => H+ [cytosol] + Calcium [periplasm]

8. magnesium (+2) transport in via P-type Atpase
   ATP [cytosol] + H2O [cytosol] + magnesium [periplasm] => ADP [cytosol] + H+ [cytosol] + Phosphate [cytosol] + magnesium [cytosol]

9. molybdate transport via ABC system (periplasm), EC 3.6.3.29
   ATP [cytosol] + H2O [cytosol] + Molybdate [periplasm] => ADP [cytosol] + H+ [cytosol] + Phosphate [cytosol] + Molybdate [cytosol]

10. Zinc (Zn+2) ABC transporter (periplasm), EC 3.6.3.5
   ATP [cytosol] + H2O [cytosol] + Zinc [cytosol] => ADP [cytosol] + H+ [cytosol] + Phosphate [cytosol] + Zinc [periplasm]

11. zinc (Zn+2) transport via ABC system (periplasm), EC 3.6.3.5
   ATP [cytosol] + H2O [cytosol] + Zinc [periplasm] => ADP [cytosol] + H+ [cytosol] + Phosphate [cytosol] + Zinc [cytosol]

Subsystem: Inorganic Ion Transport and Metabolism